Metabolic pathways - Bacillus sp. YP1 (part 4 of 8)
KEGG pathway bacy01100
Organism: Bacillus sp. YP1 (Prokaryotes > Bacteria > Bacilli > Bacillus)
Genes are placed on KEGG's reference pathway by orthology. The organism may not use every step.

[Proline metabolism (module M00972, complete in this genome)]
Step 1: L-Ornithine <=> L-Glutamate 5-semialdehyde. L-Ornithine + 2-Oxoglutarate <=> L-Glutamate 5-semialdehyde + L-Glutamate (R00667, EC 2.6.1.13). Catalysed by ornithine--oxo-acid transaminase: rocD (QF06_18635).
Step 2: L-Glutamate 5-semialdehyde <=> (S)-1-Pyrroline-5-carboxylate. L-Glutamate 5-semialdehyde <=> (S)-1-Pyrroline-5-carboxylate + H2O (R03314). Non-enzymatic.
Step 3: (S)-1-Pyrroline-5-carboxylate <=> L-Proline. L-Proline + NAD+ <=> (S)-1-Pyrroline-5-carboxylate + NADH + H+ (R01248, EC 1.5.1.2). Catalysed by pyrroline-5-carboxylate reductase: QF06_05470, QF06_08320, QF06_10085. Alternatively: L-Proline + NADP+ <=> (S)-1-Pyrroline-5-carboxylate + NADPH + H+ (R01251, EC 1.5.1.2). Catalysed by pyrroline-5-carboxylate reductase: QF06_05470, QF06_08320, QF06_10085.
Step 4: L-Proline <=> (S)-1-Pyrroline-5-carboxylate. L-Proline + Quinone <=> (S)-1-Pyrroline-5-carboxylate + Hydroquinone (R01253, EC 1.5.5.2). Catalysed by proline dehydrogenase: QF06_14750.

[Guanine ribonucleotide degradation, GMP => Urate (module M00959, complete in this genome)]
Step 1: GMP <=> Guanosine. GMP + H2O <=> Guanosine + Orthophosphate (R01227, EC 3.1.3.5). Catalysed by 2',3'-cyclic-nucleotide 2'-phosphodiesterase / 3'-nucleotidase / 5'-nucleotidase: cpdB.
Step 2: Guanosine <=> Guanine. Guanosine + Orthophosphate <=> Guanine + alpha-D-Ribose 1-phosphate (R02147, EC 2.4.2.1). Catalysed by purine-nucleoside phosphorylase: QF06_09925; purine-nucleoside phosphorylase: QF06_08945; purine-nucleoside/S-methyl-5'-thioadenosine phosphorylase / adenosine deaminase: QF06_06710.
Step 3: Guanine <=> Xanthine. Guanine + H2O <=> Xanthine + Ammonia (R01676, EC 3.5.4.3). Catalysed by guanine deaminase: QF06_05605.
Step 4: Xanthine <=> Urate. Reaction R02103 (QF06_14560, QF06_14565, QF06_14555), as in step 7 of module M00958.

[Thiamine salvage pathway, HMP/HET => TMP (module M00899, complete in this genome)]
Step 1: 5-(2-Hydroxyethyl)-4-methylthiazole <=> 4-Methyl-5-(2-phosphooxyethyl)thiazole. ATP + 5-(2-Hydroxyethyl)-4-methylthiazole <=> ADP + 4-Methyl-5-(2-phosphooxyethyl)thiazole (R04448, EC 2.7.1.50). Catalysed by hydroxyethylthiazole kinase: QF06_17595.
Step 2: New starting compound: 4-Amino-5-hydroxymethyl-2-methylpyrimidine <=> 4-Amino-2-methyl-5-(phosphooxymethyl)pyrimidine. ATP + 4-Amino-5-hydroxymethyl-2-methylpyrimidine <=> ADP + 4-Amino-2-methyl-5-(phosphooxymethyl)pyrimidine (R03471, EC 2.7.1.49). Catalysed by hydroxymethylpyrimidine/phosphomethylpyrimidine kinase: QF06_04805.
Step 3: 4-Amino-2-methyl-5-(phosphooxymethyl)pyrimidine <=> 4-Amino-5-hydroxymethyl-2-methylpyrimidine diphosphate. Reaction R04509 (QF06_04805), as in step 7 of module M00895.
Step 4: 4-Amino-5-hydroxymethyl-2-methylpyrimidine diphosphate + 4-Methyl-5-(2-phosphooxyethyl)thiazole <=> Thiamin monophosphate. 4-Amino-5-hydroxymethyl-2-methylpyrimidine diphosphate + 4-Methyl-5-(2-phosphooxyethyl)thiazole <=> Diphosphate + Thiamin monophosphate (R03223, EC 2.5.1.3). Catalysed by thiamine-phosphate pyrophosphorylase: thiE.

[Serine biosynthesis, glycerate-3P => serine (module M00020, complete in this genome)]
Step 1: 3-Phospho-D-glycerate <=> 3-Phosphonooxypyruvate. 3-Phospho-D-glycerate + NAD+ <=> 3-Phosphonooxypyruvate + NADH + H+ (R01513, EC 1.1.1.95). Catalysed by D-3-phosphoglycerate dehydrogenase / 2-oxoglutarate reductase: QF06_09725.
Step 2: 3-Phosphonooxypyruvate <=> O-Phospho-L-serine. O-Phospho-L-serine + 2-Oxoglutarate <=> 3-Phosphonooxypyruvate + L-Glutamate (R04173, EC 2.6.1.52). Catalysed by phosphoserine aminotransferase: QF06_03940.
Step 3: O-Phospho-L-serine <=> L-Serine. O-Phospho-L-serine + H2O <=> L-Serine + Orthophosphate (R00582, EC 3.1.3.3). Catalysed by phosphoserine phosphatase: QF06_12670.

[C10-C20 isoprenoid biosynthesis, bacteria (module M00364, complete in this genome)]
Step 1: Dimethylallyl diphosphate + Isopentenyl diphosphate <=> Geranyl diphosphate. Dimethylallyl diphosphate + Isopentenyl diphosphate <=> Diphosphate + Geranyl diphosphate (R01658, EC 2.5.1.1). Catalysed by geranylgeranyl diphosphate synthase, type II: QF06_10330.
Step 2: Geranyl diphosphate + Isopentenyl diphosphate <=> trans,trans-Farnesyl diphosphate. Geranyl diphosphate + Isopentenyl diphosphate <=> Diphosphate + trans,trans-Farnesyl diphosphate (R02003, EC 2.5.1.10). Catalysed by geranylgeranyl diphosphate synthase, type II: QF06_10330.
Step 3: trans,trans-Farnesyl diphosphate + Isopentenyl diphosphate <=> Geranylgeranyl diphosphate. trans,trans-Farnesyl diphosphate + Isopentenyl diphosphate <=> Diphosphate + Geranylgeranyl diphosphate (R02061, EC 2.5.1.29). Catalysed by geranylgeranyl diphosphate synthase, type II: QF06_10330.

[Proline biosynthesis, glutamate => proline (module M00015, complete in this genome)]
Step 1: L-Glutamate <=> L-Glutamyl 5-phosphate. ATP + L-Glutamate <=> ADP + L-Glutamyl 5-phosphate (R00239, EC 2.7.2.11). Catalysed by glutamate 5-kinase: QF06_05575, QF06_08315.
Step 2: L-Glutamyl 5-phosphate <=> L-Glutamate 5-semialdehyde. L-Glutamate 5-semialdehyde + Orthophosphate + NADP+ <=> L-Glutamyl 5-phosphate + NADPH + H+ (R03313, EC 1.2.1.41). Catalysed by glutamate-5-semialdehyde dehydrogenase: proA (QF06_05580).
Step 3: L-Glutamate 5-semialdehyde <=> (S)-1-Pyrroline-5-carboxylate. L-Glutamate 5-semialdehyde <=> (S)-1-Pyrroline-5-carboxylate + H2O (R03314). Non-enzymatic.
Step 4: (S)-1-Pyrroline-5-carboxylate <=> L-Proline. Reaction R01251 (QF06_05470, QF06_08320, QF06_10085), as in step 3 of module M00972.

[Assimilatory nitrate reduction, nitrate => ammonia (module M00531, complete in this genome)]
Step 1: Nitrate <=> Nitrite. Nitrite + Acceptor + H2O <=> Nitrate + Reduced acceptor (R00798, EC 1.7.99.-). Catalysed by nitrate reductase / nitrite oxidoreductase, alpha subunit: narZ (QF06_17050); nitrate reductase / nitrite oxidoreductase, beta subunit: narH (QF06_17045); assimilatory nitrate reductase catalytic subunit: QF06_00610; nitrate reductase gamma subunit: QF06_17035.
Step 2: Nitrite <=> Ammonia. Ammonia + 3 NAD+ + 2 H2O <=> Nitrite + 3 NADH + 3 H+ (R00787, EC 1.7.1.4). Catalysed by nitrite reductase [NAD(P)H] small subunit: QF06_00600; nitrite reductase [NAD(P)H] large subunit: QF06_00605, QF06_00615. Alternatively: Ammonia + 3 NADP+ + 2 H2O <=> Nitrite + 3 NADPH + 3 H+ (R00789, EC 1.7.1.4). Catalysed by nitrite reductase [NAD(P)H] small subunit: QF06_00600; nitrite reductase [NAD(P)H] large subunit: QF06_00605, QF06_00615.

[Phosphatidylethanolamine (PE) biosynthesis, PA => PS => PE (module M00093, complete in this genome)]
Step 1: Phosphatidate <=> CDP-diacylglycerol. CTP + Phosphatidate <=> Diphosphate + CDP-diacylglycerol (R01799, EC 2.7.7.41). Catalysed by phosphatidate cytidylyltransferase: QF06_07300.
Step 2: CDP-diacylglycerol <=> Phosphatidylserine. CDP-diacylglycerol + L-Serine <=> CMP + Phosphatidylserine (R01800, EC 2.7.8.8). Catalysed by CDP-diacylglycerol---serine O-phosphatidyltransferase: QF06_00095.
Step 3: Phosphatidylserine <=> Phosphatidylethanolamine. Phosphatidylserine <=> Phosphatidylethanolamine + CO2 (R02055, EC 4.1.1.65). Catalysed by phosphatidylserine decarboxylase: QF06_00105.

[Arginine biosynthesis, ornithine => arginine (module M00844, complete in this genome)]
Step 1: Carbamoyl phosphate + L-Ornithine <=> L-Citrulline. Carbamoyl phosphate + L-Ornithine <=> Orthophosphate + L-Citrulline (R01398, EC 2.1.3.3). Catalysed by ornithine carbamoyltransferase: QF06_04565.
Step 2: L-Citrulline + L-Aspartate <=> N-(L-Arginino)succinate. ATP + L-Citrulline + L-Aspartate <=> AMP + Diphosphate + N-(L-Arginino)succinate (R01954, EC 6.3.4.5). Catalysed by argininosuccinate synthase: QF06_12930.
Step 3: N-(L-Arginino)succinate <=> L-Arginine + Fumarate. N-(L-Arginino)succinate <=> Fumarate + L-Arginine (R01086, EC 4.3.2.1). Catalysed by argininosuccinate lyase: QF06_12925.

[Kanosamine biosynthesis, glucose-6P => kanosamine (module M00877, complete in this genome)]
Step 1: D-Glucose 6-phosphate <=> 3-Dehydro-D-glucose 6-phosphate. D-Glucose 6-phosphate + NAD+ <=> 3-Dehydro-D-glucose 6-phosphate + NADH + H+ (R10519, EC 1.1.1.361). Catalysed by glucose-6-phosphate 3-dehydrogenase: QF06_04200.
Step 2: 3-Dehydro-D-glucose 6-phosphate <=> Kanosamine 6-phosphate. Kanosamine 6-phosphate + 2-Oxoglutarate <=> 3-Dehydro-D-glucose 6-phosphate + L-Glutamate (R10698, EC 2.6.1.104). Catalysed by 3-dehydro-glucose-6-phosphate---glutamate transaminase: QF06_04210.
Step 3: Kanosamine 6-phosphate <=> Kanosamine. Kanosamine 6-phosphate + H2O <=> Kanosamine + Orthophosphate (R10547, EC 3.1.3.92). Catalysed by kanosamine-6-phosphate phosphatase: QF06_04205.

[Lipoic acid biosynthesis, animals and bacteria, octanoyl-ACP => dihydrolipoyl-H => dihydrolipoyl-E2 (module M00883, complete in this genome)]
Step 1: Octanoyl-[acp] <=> [Glycine cleavage system H]-N6-octanoyl-L-lysine. Octanoyl-[acp] + Glycine cleavage system H <=> [Glycine cleavage system H]-N6-octanoyl-L-lysine + Acyl-carrier protein (R12428, EC 2.3.1.181). Catalysed by lipoyl(octanoyl) transferase: QF06_10455.
Step 2: [Glycine cleavage system H]-N6-octanoyl-L-lysine <=> Dihydrolipoylprotein. [Glycine cleavage system H]-N6-octanoyl-L-lysine + [Fe-S] cluster scaffold protein carrying a [4Fe-4S]2+ cluster + 2 S-Adenosyl-L-methionine + 2 Reduced [2Fe-2S] ferredoxin + 8 H+ <=> Dihydrolipoylprotein + [Fe-S] cluster scaffold protein + 2 Hydrogen sulfide + 4 Fe2+ + 2 L-Methionine + 2 5'-Deoxyadenosine + 2 Oxidized [2Fe-2S] ferredoxin (R12424, EC 2.8.1.8). Catalysed by lipoyl synthase: QF06_14480.
Step 3: Dihydrolipoylprotein <=> Enzyme N6-(dihydrolipoyl)lysine. Dihydrolipoylprotein + Lipoyl-carrier protein E2 <=> Glycine cleavage system H + Enzyme N6-(dihydrolipoyl)lysine (R12432, EC 2.3.1.204). Catalysed by lipoyl-[GcvH]:protein N-lipoyltransferase: QF06_17260.

[Cysteine biosynthesis, serine => cysteine (module M00021, complete in this genome)]
Step 1: L-Serine <=> O-Acetyl-L-serine. L-Serine + Acetyl-CoA <=> O-Acetyl-L-serine + CoA (R00586, EC 2.3.1.30). Catalysed by serine O-acetyltransferase: QF06_19545.
Step 2: O-Acetyl-L-serine + Hydrogen sulfide <=> L-Cysteine. O-Acetyl-L-serine + Hydrogen sulfide <=> L-Cysteine + Acetate (R00897, EC 2.5.1.47). Catalysed by cysteine synthase: QF06_13185, QF06_19380.

[Phosphate acetyltransferase-acetate kinase pathway, acetyl-CoA => acetate (module M00579, complete in this genome)]
Step 1: Acetyl-CoA <=> Acetyl phosphate. Acetyl-CoA + Orthophosphate <=> CoA + Acetyl phosphate (R00230, EC 2.3.1.8). Catalysed by phosphate acetyltransferase: eutD (QF06_17270).
Step 2: Acetyl phosphate <=> Acetate. ATP + Acetate <=> ADP + Acetyl phosphate (R00315, EC 2.7.2.1). Catalysed by acetate kinase: QF06_12940.

[beta-Oxidation (module M00087, partly present)]
Step 1: Palmitoyl-CoA <=> trans-Hexadec-2-enoyl-CoA. Reaction R01279. No gene is listed for this step.
Step 2: trans-Hexadec-2-enoyl-CoA <=> (S)-3-Hydroxyhexadecanoyl-CoA. (S)-3-Hydroxyhexadecanoyl-CoA <=> trans-Hexadec-2-enoyl-CoA + H2O (R04738, EC 4.2.1.17). Catalysed by enoyl-CoA hydratase: QF06_12470.
Step 3: (S)-3-Hydroxyhexadecanoyl-CoA <=> 3-Oxopalmitoyl-CoA. (S)-3-Hydroxyhexadecanoyl-CoA + NAD+ <=> 3-Oxopalmitoyl-CoA + NADH + H+ (R04737, EC 1.1.1.35). Catalysed by 3-hydroxyacyl-CoA dehydrogenase: QF06_14745.
Step 4: 3-Oxopalmitoyl-CoA <=> Tetradecanoyl-CoA + Acetyl-CoA. Tetradecanoyl-CoA + Acetyl-CoA <=> CoA + 3-Oxopalmitoyl-CoA (R03991, EC 2.3.1.16). Catalysed by acetyl-CoA acyltransferase: QF06_14740.
Step 5: Tetradecanoyl-CoA <=> trans-Tetradec-2-enoyl-CoA. Reaction R03990. No gene is listed for this step.
Step 6: trans-Tetradec-2-enoyl-CoA <=> (S)-3-Hydroxytetradecanoyl-CoA. (S)-3-Hydroxytetradecanoyl-CoA <=> trans-Tetradec-2-enoyl-CoA + H2O (R04740, EC 4.2.1.17). Catalysed by enoyl-CoA hydratase: QF06_12470.
Step 7: (S)-3-Hydroxytetradecanoyl-CoA <=> 3-Oxotetradecanoyl-CoA. (S)-3-Hydroxytetradecanoyl-CoA + NAD+ <=> 3-Oxotetradecanoyl-CoA + NADH (R04739, EC 1.1.1.35). Catalysed by 3-hydroxyacyl-CoA dehydrogenase: QF06_14745.
Step 8: 3-Oxotetradecanoyl-CoA <=> Lauroyl-CoA + Acetyl-CoA. Lauroyl-CoA + Acetyl-CoA <=> CoA + 3-Oxotetradecanoyl-CoA (R03858, EC 2.3.1.16). Catalysed by acetyl-CoA acyltransferase: QF06_14740.
Step 9: Lauroyl-CoA <=> 2-trans-Dodecenoyl-CoA. Reaction R03857. No gene is listed for this step.
Step 10: 2-trans-Dodecenoyl-CoA <=> (S)-3-Hydroxydodecanoyl-CoA. (S)-3-Hydroxydodecanoyl-CoA <=> 2-trans-Dodecenoyl-CoA + H2O (R04170, EC 4.2.1.17). Catalysed by enoyl-CoA hydratase: QF06_12470.
Step 11: (S)-3-Hydroxydodecanoyl-CoA <=> 3-Oxododecanoyl-CoA. (S)-3-Hydroxydodecanoyl-CoA + NAD+ <=> 3-Oxododecanoyl-CoA + NADH + H+ (R04741, EC 1.1.1.35). Catalysed by 3-hydroxyacyl-CoA dehydrogenase: QF06_14745.
Step 12: 3-Oxododecanoyl-CoA <=> Decanoyl-CoA + Acetyl-CoA. Decanoyl-CoA + Acetyl-CoA <=> CoA + 3-Oxododecanoyl-CoA (R04742, EC 2.3.1.16). Catalysed by acetyl-CoA acyltransferase: QF06_14740.
Step 13: Decanoyl-CoA <=> trans-Dec-2-enoyl-CoA. Reaction R04754. No gene is listed for this step.
Step 14: trans-Dec-2-enoyl-CoA <=> (S)-Hydroxydecanoyl-CoA. (S)-Hydroxydecanoyl-CoA <=> trans-Dec-2-enoyl-CoA + H2O (R04744, EC 4.2.1.17). Catalysed by enoyl-CoA hydratase: QF06_12470.
Step 15: (S)-Hydroxydecanoyl-CoA <=> 3-Oxodecanoyl-CoA. (S)-Hydroxydecanoyl-CoA + NAD+ <=> 3-Oxodecanoyl-CoA + NADH + H+ (R04743, EC 1.1.1.35). Catalysed by 3-hydroxyacyl-CoA dehydrogenase: QF06_14745.
Step 16: 3-Oxodecanoyl-CoA <=> Octanoyl-CoA + Acetyl-CoA. Octanoyl-CoA + Acetyl-CoA <=> CoA + 3-Oxodecanoyl-CoA (R03778, EC 2.3.1.16). Catalysed by acetyl-CoA acyltransferase: QF06_14740.
Step 17: Octanoyl-CoA <=> trans-Oct-2-enoyl-CoA. Reaction R03777. No gene is listed for this step.
Step 18: trans-Oct-2-enoyl-CoA <=> (S)-3-Hydroxyoctanoyl-CoA. (S)-3-Hydroxyoctanoyl-CoA <=> trans-Oct-2-enoyl-CoA + H2O (R04746, EC 4.2.1.17). Catalysed by enoyl-CoA hydratase: QF06_12470.
Step 19: (S)-3-Hydroxyoctanoyl-CoA <=> 3-Oxooctanoyl-CoA. (S)-3-Hydroxyoctanoyl-CoA + NAD+ <=> 3-Oxooctanoyl-CoA + NADH + H+ (R04745, EC 1.1.1.35). Catalysed by 3-hydroxyacyl-CoA dehydrogenase: QF06_14745.
Step 20: 3-Oxooctanoyl-CoA <=> Hexanoyl-CoA + Acetyl-CoA. Hexanoyl-CoA + Acetyl-CoA <=> CoA + 3-Oxooctanoyl-CoA (R04747, EC 2.3.1.16). Catalysed by acetyl-CoA acyltransferase: QF06_14740.
Step 21: Hexanoyl-CoA <=> trans-Hex-2-enoyl-CoA. Hexanoyl-CoA + FAD <=> trans-Hex-2-enoyl-CoA + FADH2 (R04751, EC 1.3.8.1). Catalysed by butyryl-CoA dehydrogenase: QF06_16995.
Step 22: trans-Hex-2-enoyl-CoA <=> (S)-Hydroxyhexanoyl-CoA. Reaction R04749. No gene is listed for this step.
Step 23: (S)-Hydroxyhexanoyl-CoA <=> 3-Oxohexanoyl-CoA. (S)-Hydroxyhexanoyl-CoA + NAD+ <=> 3-Oxohexanoyl-CoA + NADH + H+ (R04748, EC 1.1.1.35). Catalysed by 3-hydroxyacyl-CoA dehydrogenase: QF06_14745.
Step 24: 3-Oxohexanoyl-CoA <=> Butanoyl-CoA + Acetyl-CoA. Acetyl-CoA + Butanoyl-CoA <=> CoA + 3-Oxohexanoyl-CoA (R01177, EC 2.3.1.16, 2.3.1.9). Catalysed by acetyl-CoA C-acetyltransferase: QF06_04100, QF06_10275; acetyl-CoA acyltransferase: QF06_14740.
Step 25: Butanoyl-CoA <=> Crotonoyl-CoA. Butanoyl-CoA + FAD <=> FADH2 + Crotonoyl-CoA (R01175, EC 1.3.8.1). Catalysed by butyryl-CoA dehydrogenase: QF06_16995.
Step 26: Crotonoyl-CoA <=> (S)-3-Hydroxybutanoyl-CoA. (S)-3-Hydroxybutanoyl-CoA <=> Crotonoyl-CoA + H2O (R03026, EC 4.2.1.150, 4.2.1.17). Catalysed by short-chain-enoyl-CoA hydratase: QF06_08180; enoyl-CoA hydratase: QF06_12470.
Step 27: (S)-3-Hydroxybutanoyl-CoA <=> Acetoacetyl-CoA. (S)-3-Hydroxybutanoyl-CoA + NAD+ <=> Acetoacetyl-CoA + NADH + H+ (R01975, EC 1.1.1.35). Catalysed by 3-hydroxyacyl-CoA dehydrogenase: QF06_14745.
Step 28: Acetoacetyl-CoA <=> Acetyl-CoA. 2 Acetyl-CoA <=> CoA + Acetoacetyl-CoA (R00238, EC 2.3.1.16, 2.3.1.9). Catalysed by acetyl-CoA C-acetyltransferase: QF06_04100, QF06_10275; acetyl-CoA acyltransferase: QF06_14740.

[Heme biosynthesis, plants and bacteria, glutamate => heme (module M00121, partly present)]
Step 1: L-Glutamate <=> L-Glutamyl-tRNA(Glu). tRNA(Glu) + L-Glutamate + ATP <=> L-Glutamyl-tRNA(Glu) + Diphosphate + AMP (R05578, EC 6.1.1.24). Catalysed by nondiscriminating glutamyl-tRNA synthetase: QF06_19535.
Step 2: L-Glutamyl-tRNA(Glu) <=> (S)-4-Amino-5-oxopentanoate. Reaction R04109 (QF06_12285), as in step 1 of module M00926.
Step 3: (S)-4-Amino-5-oxopentanoate <=> 5-Aminolevulinate. Reaction R02272 (QF06_03190, QF06_12260), as in step 2 of module M00926.
Step 4: 5-Aminolevulinate <=> Porphobilinogen. Reaction R00036 (QF06_12265), as in step 3 of module M00926.
Step 5: Porphobilinogen <=> Hydroxymethylbilane. Reaction R00084 (QF06_12275), as in step 4 of module M00926.
Step 6: Hydroxymethylbilane <=> Uroporphyrinogen III. Reaction R03165 (QF06_05110, QF06_12270, QF06_00595), as in step 5 of module M00926.
Step 7: Uroporphyrinogen III <=> Coproporphyrinogen III. Reaction R03197 (QF06_03990), as in step 6 of module M00926.
Step 8: Coproporphyrinogen III <=> Protoporphyrinogen IX. Coproporphyrinogen III + 2 S-Adenosyl-L-methionine <=> Protoporphyrinogen IX + 2 CO2 + 2 L-Methionine + 2 5'-Deoxyadenosine (R06895, EC 1.3.98.3). Catalysed by oxygen-independent coproporphyrinogen III oxidase: QF06_03835, QF06_10930.
Step 9: Protoporphyrinogen IX <=> Protoporphyrin. Protoporphyrinogen IX + 3 Oxygen <=> Protoporphyrin + 3 Hydrogen peroxide (R03222, EC 1.3.3.4). Catalysed by protoporphyrinogen/coproporphyrinogen III oxidase: QF06_04000.
Step 10: Protoporphyrin <=> Heme. Protoporphyrin + Fe2+ <=> Heme + 2 H+ (R00310, EC 4.98.1.1). Catalysed by protoporphyrin/coproporphyrin ferrochelatase: QF06_03995.

[Lysine biosynthesis, succinyl-DAP pathway, aspartate => lysine (module M00016, partly present)]
Step 1: L-Aspartate <=> 4-Phospho-L-aspartate. Reaction R00480 (QF06_00865, QF06_07430, QF06_12440), as in step 1 of module M00525.
Step 2: 4-Phospho-L-aspartate <=> L-Aspartate 4-semialdehyde. Reaction R02291 (QF06_07425), as in step 2 of module M00525.
Step 3: L-Aspartate 4-semialdehyde <=> (2S,4S)-4-Hydroxy-2,3,4,5-tetrahydrodipicolinate. Reaction R10147 (QF06_07435), as in step 3 of module M00525.
Step 4: (2S,4S)-4-Hydroxy-2,3,4,5-tetrahydrodipicolinate <=> 2,3,4,5-Tetrahydrodipicolinate. Reaction R04198 (QF06_09440), as in step 4 of module M00525. Alternatively: Reaction R04199 (QF06_09440), as in step 4 of module M00525.
Step 5: 2,3,4,5-Tetrahydrodipicolinate <=> N-Succinyl-2-L-amino-6-oxoheptanedioate. Reaction R04365. No gene is listed for this step.
Step 6: N-Succinyl-2-L-amino-6-oxoheptanedioate <=> N-Succinyl-LL-2,6-diaminoheptanedioate. N-Succinyl-LL-2,6-diaminoheptanedioate + 2-Oxoglutarate <=> N-Succinyl-2-L-amino-6-oxoheptanedioate + L-Glutamate (R04475, EC 2.6.1.17). Catalysed by acetylornithine/N-succinyldiaminopimelate aminotransferase: argD.
Step 7: N-Succinyl-LL-2,6-diaminoheptanedioate <=> LL-2,6-Diaminoheptanedioate. N-Succinyl-LL-2,6-diaminoheptanedioate + H2O <=> Succinate + LL-2,6-Diaminoheptanedioate (R02734, EC 3.5.1.18). Catalysed by succinyl-diaminopimelate desuccinylase: QF06_13190.
Step 8: LL-2,6-Diaminoheptanedioate <=> meso-2,6-Diaminoheptanedioate. Reaction R02735 (QF06_14400), as in step 8 of module M00525.
Step 9: meso-2,6-Diaminoheptanedioate <=> L-Lysine. Reaction R00451 (QF06_09865), as in step 9 of module M00525.

[Pimeloyl-ACP biosynthesis, BioC-BioH pathway, malonyl-ACP => pimeloyl-ACP (module M00572, partly present)]
Step 1: Malonyl-[acyl-carrier protein] <=> Malonyl-[acp] methyl ester. Reaction R09543. No gene is listed for this step.
Step 2: Malonyl-[acp] methyl ester <=> 3-Ketoglutaryl-[acp] methyl ester. Malonyl-[acp] methyl ester + Malonyl-[acyl-carrier protein] <=> 3-Ketoglutaryl-[acp] methyl ester + CO2 + Acyl-carrier protein (R10115, EC 2.3.1.179). Catalysed by 3-oxoacyl-[acyl-carrier-protein] synthase II: QF06_04610.
Step 3: 3-Ketoglutaryl-[acp] methyl ester <=> 3-Hydroxyglutaryl-[acp] methyl ester. 3-Ketoglutaryl-[acp] methyl ester + NADPH + H+ <=> 3-Hydroxyglutaryl-[acp] methyl ester + NADP+ (R10116, EC 1.1.1.100). Catalysed by 3-oxoacyl-[acyl-carrier protein] reductase: QF06_04970, QF06_06980, fabG, QF06_11575, QF06_14780, QF06_15140.
Step 4: 3-Hydroxyglutaryl-[acp] methyl ester <=> Enoylglutaryl-[acp] methyl ester. 3-Hydroxyglutaryl-[acp] methyl ester <=> Enoylglutaryl-[acp] methyl ester + H2O (R10117, EC 4.2.1.59). Catalysed by 3-hydroxyacyl-[acyl-carrier-protein] dehydratase: QF06_00990, QF06_16595.
Step 5: Enoylglutaryl-[acp] methyl ester <=> Glutaryl-[acp] methyl ester. Enoylglutaryl-[acp] methyl ester + NADPH + H+ <=> Glutaryl-[acp] methyl ester + NADP+ (R10118, EC 1.3.1.10). Catalysed by enoyl-[acyl-carrier protein] reductase I: QF06_04810.
Step 6: Glutaryl-[acp] methyl ester <=> 3-Ketopimeloyl-[acp] methyl ester. Glutaryl-[acp] methyl ester + Malonyl-[acyl-carrier protein] <=> 3-Ketopimeloyl-[acp] methyl ester + CO2 + Acyl-carrier protein (R10119, EC 2.3.1.179). Catalysed by 3-oxoacyl-[acyl-carrier-protein] synthase II: QF06_04610.
Step 7: 3-Ketopimeloyl-[acp] methyl ester <=> 3-Hydroxypimeloyl-[acp] methyl ester. 3-Ketopimeloyl-[acp] methyl ester + NADPH + H+ <=> 3-Hydroxypimeloyl-[acp] methyl ester + NADP+ (R10120, EC 1.1.1.100). Catalysed by 3-oxoacyl-[acyl-carrier protein] reductase: QF06_04970, QF06_06980, fabG, QF06_11575, QF06_14780, QF06_15140.
Step 8: 3-Hydroxypimeloyl-[acp] methyl ester <=> Enoylpimeloyl-[acp] methyl ester. 3-Hydroxypimeloyl-[acp] methyl ester <=> Enoylpimeloyl-[acp] methyl ester + H2O (R10121, EC 4.2.1.59). Catalysed by 3-hydroxyacyl-[acyl-carrier-protein] dehydratase: QF06_00990, QF06_16595.
Step 9: Enoylpimeloyl-[acp] methyl ester <=> Pimeloyl-[acyl-carrier protein] methyl ester. Enoylpimeloyl-[acp] methyl ester + NADPH + H+ <=> Pimeloyl-[acyl-carrier protein] methyl ester + NADP+ (R10122, EC 1.3.1.10). Catalysed by enoyl-[acyl-carrier protein] reductase I: QF06_04810.
Step 10: Pimeloyl-[acyl-carrier protein] methyl ester <=> Pimeloyl-[acyl-carrier protein]. Reaction R09725. No gene is listed for this step.

[Tryptophan biosynthesis, chorismate => tryptophan (module M00023, partly present)]
Step 1: Chorismate <=> Anthranilate. Chorismate + Ammonia <=> Anthranilate + Pyruvate + H2O (R00985, EC 4.1.3.27). Catalysed by anthranilate synthase component I: QF06_09535. Alternatively: Chorismate + L-Glutamine <=> Anthranilate + Pyruvate + L-Glutamate (R00986, EC 4.1.3.27). Catalysed by anthranilate synthase component I: QF06_09535.
Step 2: Anthranilate <=> N-(5-Phospho-D-ribosyl)anthranilate. N-(5-Phospho-D-ribosyl)anthranilate + Diphosphate <=> Anthranilate + 5-Phospho-alpha-D-ribose 1-diphosphate (R01073, EC 2.4.2.18). Catalysed by anthranilate phosphoribosyltransferase: trpD (QF06_09530).
Step 3: N-(5-Phospho-D-ribosyl)anthranilate <=> 1-(2-Carboxyphenylamino)-1-deoxy-D-ribulose 5-phosphate (R03509, EC 5.3.1.24). Catalysed by phosphoribosylanthranilate isomerase: QF06_09520.
Step 4: 1-(2-Carboxyphenylamino)-1-deoxy-D-ribulose 5-phosphate <=> Indoleglycerol phosphate. 1-(2-Carboxyphenylamino)-1-deoxy-D-ribulose 5-phosphate <=> Indoleglycerol phosphate + CO2 + H2O (R03508, EC 4.1.1.48). Catalysed by indole-3-glycerol phosphate synthase: QF06_09525.
Step 5: Indoleglycerol phosphate <=> L-Tryptophan. L-Serine + Indoleglycerol phosphate <=> L-Tryptophan + D-Glyceraldehyde 3-phosphate + H2O (R02722, EC 4.2.1.20). Catalysed by tryptophan synthase alpha chain: QF06_09510; tryptophan synthase beta chain: QF06_09515.

[De novo pyrimidine biosynthesis, glutamine (+ PRPP) => UMP (module M00051, partly present)]
Step 1: L-Glutamine <=> Carbamoyl phosphate. 2 ATP + L-Glutamine + HCO3- + H2O <=> 2 ADP + Orthophosphate + L-Glutamate + Carbamoyl phosphate (R00575, EC 6.3.5.5). Catalysed by carbamoyl-phosphate synthase large subunit: QF06_04560, QF06_06785; carbamoyl-phosphate synthase small subunit: QF06_04555, QF06_06780.
Step 2: Carbamoyl phosphate <=> N-Carbamoyl-L-aspartate. Carbamoyl phosphate + L-Aspartate <=> Orthophosphate + N-Carbamoyl-L-aspartate (R01397, EC 2.1.3.2). Catalysed by aspartate carbamoyltransferase catalytic subunit: QF06_06770.
Step 3: N-Carbamoyl-L-aspartate <=> (S)-Dihydroorotate. (S)-Dihydroorotate + H2O <=> N-Carbamoyl-L-aspartate (R01993, EC 3.5.2.3). Catalysed by dihydroorotase: QF06_06775.
Step 4: (S)-Dihydroorotate <=> Orotate. (S)-Dihydroorotate + NAD+ <=> Orotate + H+ + NADH (R01869, EC 1.3.1.14). Catalysed by dihydroorotate dehydrogenase electron transfer subunit: QF06_06790; dihydroorotate dehydrogenase (NAD+) catalytic subunit: QF06_06795.
Step 5: Orotate + 5-Phospho-alpha-D-ribose 1-diphosphate <=> Orotidine 5'-phosphate. Orotidine 5'-phosphate + Diphosphate <=> Orotate + 5-Phospho-alpha-D-ribose 1-diphosphate (R01870, EC 2.4.2.10). Catalysed by orotate phosphoribosyltransferase: QF06_06805.
Step 6: Orotidine 5'-phosphate <=> UMP. Orotidine 5'-phosphate <=> UMP + CO2 (R00965, EC 4.1.1.23). Catalysed by orotidine-5'-phosphate decarboxylase: QF06_06800.

[Leucine degradation, leucine => acetoacetate + acetyl-CoA (module M00036, partly present)]
Step 1: L-Leucine <=> 4-Methyl-2-oxopentanoate. L-Leucine + 2-Oxoglutarate <=> 4-Methyl-2-oxopentanoate + L-Glutamate (R01090, EC 2.6.1.42). Catalysed by branched-chain amino acid aminotransferase: QF06_00145, QF06_17745.
Step 2: 4-Methyl-2-oxopentanoate + Enzyme N6-(lipoyl)lysine => [Dihydrolipoyllysine-residue (2-methylpropanoyl)transferase] S-(3-methylbutanoyl)dihydrolipoyllysine. 4-Methyl-2-oxopentanoate + Thiamin diphosphate <=> 3-Methyl-1-hydroxybutyl-ThPP + CO2 (R07601, EC 1.2.4.4). Catalysed by 2-oxoisovalerate dehydrogenase E1 component subunit alpha: QF06_10215; 2-oxoisovalerate dehydrogenase E1 component subunit beta: QF06_10210. Then: 3-Methyl-1-hydroxybutyl-ThPP + Enzyme N6-(lipoyl)lysine <=> [Dihydrolipoyllysine-residue (2-methylpropanoyl)transferase] S-(3-methylbutanoyl)dihydrolipoyllysine + Thiamin diphosphate (R07602, EC 1.2.4.4). Catalysed by 2-oxoisovalerate dehydrogenase E1 component subunit alpha: QF06_10215; 2-oxoisovalerate dehydrogenase E1 component subunit beta: QF06_10210.
Step 3: [Dihydrolipoyllysine-residue (2-methylpropanoyl)transferase] S-(3-methylbutanoyl)dihydrolipoyllysine <=> 3-Methylbutanoyl-CoA + Enzyme N6-(dihydrolipoyl)lysine. 3-Methylbutanoyl-CoA + Enzyme N6-(dihydrolipoyl)lysine <=> CoA + [Dihydrolipoyllysine-residue (2-methylpropanoyl)transferase] S-(3-methylbutanoyl)dihydrolipoyllysine (R04097, EC 2.3.1.168). Catalysed by 2-oxoisovalerate dehydrogenase E2 component (dihydrolipoyl transacylase): QF06_10205.
Step 4: Enzyme N6-(dihydrolipoyl)lysine <=> Enzyme N6-(lipoyl)lysine. Reaction R07618 (acoL, QF06_06330, QF06_10220), as in step 6 of module M00009.
Step 5: From the product of step 3: 3-Methylbutanoyl-CoA <=> 3-Methylcrotonyl-CoA. Reaction R04095. No gene is listed for this step.
Step 6: 3-Methylcrotonyl-CoA <=> 3-Methylglutaconyl-CoA. Reaction R04138. No gene is listed for this step.
Step 7: 3-Methylglutaconyl-CoA <=> (S)-3-Hydroxy-3-methylglutaryl-CoA. Reaction R02085. No gene is listed for this step.
Step 8: (S)-3-Hydroxy-3-methylglutaryl-CoA <=> Acetoacetate. (S)-3-Hydroxy-3-methylglutaryl-CoA <=> Acetyl-CoA + Acetoacetate (R01360, EC 4.1.3.4). Catalysed by hydroxymethylglutaryl-CoA lyase: QF06_08185.

[Purine degradation, xanthine => urea (module M00546, partly present)]
Step 1: Xanthine <=> Urate. Reaction R02103 (QF06_14560, QF06_14565, QF06_14555), as in step 7 of module M00958.
Step 2: Urate <=> 5-Hydroxyisourate. Urate + Oxygen + H2O <=> 5-Hydroxyisourate + Hydrogen peroxide (R02106, EC 1.7.3.3). Catalysed by urate oxidase / 2-oxo-4-hydroxy-4-carboxy-5-ureidoimidazoline decarboxylase: QF06_14540.
Step 3: 5-Hydroxyisourate <=> 5-Hydroxy-2-oxo-4-ureido-2,5-dihydro-1H-imidazole-5-carboxylate. 5-Hydroxyisourate + H2O <=> 5-Hydroxy-2-oxo-4-ureido-2,5-dihydro-1H-imidazole-5-carboxylate (R06601, EC 3.5.2.17). Catalysed by 5-hydroxyisourate hydrolase: QF06_14545.
Step 4: 5-Hydroxy-2-oxo-4-ureido-2,5-dihydro-1H-imidazole-5-carboxylate <=> (S)-Allantoin. 5-Hydroxy-2-oxo-4-ureido-2,5-dihydro-1H-imidazole-5-carboxylate <=> (S)-Allantoin + CO2 (R06604, EC 4.1.1.97). Catalysed by urate oxidase / 2-oxo-4-hydroxy-4-carboxy-5-ureidoimidazoline decarboxylase: QF06_14540.
Step 5: (S)-Allantoin <=> Allantoate. (S)-Allantoin + H2O <=> Allantoate (R02425, EC 3.5.2.5). Catalysed by allantoinase: QF06_14520.
Step 6: Allantoate <=> Urea. Reaction R02422. No gene is listed for this step.

[Glucuronate degradation, glucuronate => pyruvate + glyceraldehyde-3P (module M00061, partly present)]
Step 1: D-Glucuronate <=> D-Fructuronate (R01482, EC 5.3.1.12). Catalysed by glucuronate isomerase: QF06_05145.
Step 2: D-Fructuronate <=> D-Mannonate. Reaction R02454. No gene is listed for this step.
Step 3: D-Mannonate <=> 2-Dehydro-3-deoxy-D-gluconate. D-Mannonate <=> 2-Dehydro-3-deoxy-D-gluconate + H2O (R05606, EC 4.2.1.8). Catalysed by mannonate dehydratase: QF06_05165.
Step 4: 2-Dehydro-3-deoxy-D-gluconate <=> 2-Dehydro-3-deoxy-6-phospho-D-gluconate. Reaction R01541 (QF06_09260), as in step 4 of module M00631.
Step 5: 2-Dehydro-3-deoxy-6-phospho-D-gluconate <=> Pyruvate + D-Glyceraldehyde 3-phosphate. Reaction R05605 (QF06_09255), as in step 5 of module M00631.

[Phenylalanine biosynthesis, chorismate => phenylpyruvate => phenylalanine (module M00024, partly present)]
Step 1: Chorismate <=> Prephenate (R01715, EC 5.4.99.5). Catalysed by chorismate mutase: QF06_09540; chorismate mutase: QF06_12150; 3-deoxy-7-phosphoheptulonate synthase / chorismate mutase: QF06_13080.
Step 2: Prephenate <=> Phenylpyruvate. Prephenate <=> Phenylpyruvate + H2O + CO2 (R01373, EC 4.2.1.51). Catalysed by prephenate dehydratase: QF06_12145.
Step 3: Phenylpyruvate <=> L-Phenylalanine. L-Phenylalanine + 2-Oxoglutarate <=> Phenylpyruvate + L-Glutamate (R00694, EC 2.6.1.1, 2.6.1.9). Catalysed by aspartate aminotransferase: QF06_09385; histidinol-phosphate aminotransferase: QF06_09505; aspartate aminotransferase: QF06_03725.

[Tyrosine biosynthesis, chorismate => HPP => tyrosine (module M00025, partly present)]
Step 1: Chorismate <=> Prephenate. Reaction R01715 (QF06_09540, QF06_12150, QF06_13080), as in step 1 of module M00024.
